Fatty acid biosynthesis in Megamonas hypermegale ART12/1
Subsystem of 657316.3 (emmamglass/PATHGENN), a genome-scale metabolic model of Megamonas hypermegale ART12/1. It holds 32 reactions and 15 genes.
The model file names no subsystems; reactions are grouped by the subsystem or pathway that their identifiers have in BiGG, VMH, KEGG or MetaCyc, so a group may be only a fragment of its pathway.
Identifiers like dwd:DSCW_59070 are KEGG genes, often of other species, which seem to stand in for this genome's matching genes.

1. (3R)-3-Hydroxypalmitoyl-[acyl-carrier-protein]:NADP+ oxidoreductase (rxn31257_c), EC 1.1.1.100, 2.3.1.85, 2.3.1.86
   R-3-hydroxypalmitoyl-acyl-carrierprotein- + NADP + 2 H+ <=> 3-oxohexadecanoyl-acp + NADPH  (cytosol)
   Genes: dwd:DSCW_59070 or mhg:MHY_17600 or dtn:DTL3_0528

2. 3-oxoacyl-[acyl-carrier-protein] synthase (rxn31276_c), EC 2.3.1.179, 2.3.1.180, 2.3.1.41
   Myristoyl-ACP + Malonyl-acyl-carrierprotein- <=> CO2 + 3-oxohexadecanoyl-acp + ACP  (cytosol)
   Genes: mfun:GXM21_03115

3. FabD (rxn30156_c), EC 2.3.1.39, 2.3.1.85, 2.3.1.86
   Malonyl-CoA + ACP + H+ <=> CoA + Malonyl-acyl-carrierprotein-  (cytosol)
   Genes: mhg:MHY_17620 or mfun:GXM21_03095

4. 3-oxo-hexanoyl-[acyl-carrier protein] synthase (rxn38482_c), EC 2.3.1.179, 2.3.1.180, 2.3.1.41
   Butyryl-ACP + Malonyl-acyl-carrierprotein- <=> CO2 + 3-Oxohexanoyl-[acp] + ACP  (cytosol)
   Genes: mfun:GXM21_03115

5. 3-Hydroxyhexanoyl-[Acyl-Carrier Protein] Reductase (rxn38484_c), EC 1.1.1.100, 2.3.1.85, 2.3.1.86
   D-3-Hydroxyhexanoyl-[acp] + NADP <=> 3-Oxohexanoyl-[acp] + NADPH  (cytosol)
   Genes: dwd:DSCW_59070 or mhg:MHY_17600 or dtn:DTL3_0528

6. 3-oxo-decanoyl-[acyl-carrier protein] synthase (rxn38486_c), EC 2.3.1.179, 2.3.1.180, 2.3.1.41
   Octanoyl-ACP + Malonyl-acyl-carrierprotein- <=> CO2 + 3-oxodecanoyl-acp + ACP  (cytosol)
   Genes: mfun:GXM21_03115

7. (3R)-3-Hydroxydecanoyl-[acyl-carrier-protein]:NADP+ oxidoreductase (rxn31255_c), EC 1.1.1.100, 2.3.1.85, 2.3.1.86
   (R)-3-Hydroxydecanoyl-[acyl-carrier protein] + NADP <=> 3-oxodecanoyl-acp + NADPH + H+  (cytosol)
   Genes: dwd:DSCW_59070 or mhg:MHY_17600 or dtn:DTL3_0528

8. Beta-Ketoacyl-Acp Synthetase (rxn38490_c), EC 2.3.1.179, 2.3.1.180, 2.3.1.41
   Dodecanoyl-ACP + Malonyl-acyl-carrierprotein- <=> CO2 + 3-oxotetradecanoyl-acp + ACP  (cytosol)
   Genes: mfun:GXM21_03115

9. 3-Oxo-Meristoyl-[Acyl-Carrier Protein] Reductase (rxn38492_c), EC 1.1.1.100, 2.3.1.85, 2.3.1.86
   HMA + NADP <=> 3-oxotetradecanoyl-acp + NADPH  (cytosol)
   Genes: dwd:DSCW_59070 or mhg:MHY_17600 or dtn:DTL3_0528

10. 3-oxo-octanoyl-[acyl-carrier protein] synthase (rxn38485_c), EC 2.3.1.179, 2.3.1.180, 2.3.1.41
   H+ + Hexanoyl-ACP + Malonyl-acyl-carrierprotein- <=> CO2 + 3-oxooctanoyl-acp + ACP  (cytosol)
   Genes: mfun:GXM21_03115

11. (3R)-3-Hydroxyoctanoyl-[acyl-carrier-protein]:NADP+ oxidoreductase (rxn31256_c), EC 1.1.1.100, 2.3.1.85, 2.3.1.86
   (R)-3-Hydroxyoctanoyl-[acyl-carrier protein] + NADP <=> 3-oxooctanoyl-acp + NADPH + H+  (cytosol)
   Genes: dwd:DSCW_59070 or mhg:MHY_17600 or dtn:DTL3_0528

12. Acetoacetyl-[Acyl-Carrier Protein] Synthase (rxn37965_c), EC 2.3.1.179, 2.3.1.180, 2.3.1.41
   Acetyl-ACP + Malonyl-acyl-carrierprotein- <=> CO2 + Acetoacetyl-ACP + ACP  (cytosol)
   Genes: mfun:GXM21_03115

13. (3R)-3-Hydroxybutanoyl-[acyl-carrier protein]:NADP+ oxidoreductase (rxn31254_c), EC 1.1.1.100, 2.3.1.85, 2.3.1.86
   (R)-3-Hydroxybutanoyl-[acyl-carrier protein] + NADP <=> Acetoacetyl-ACP + NADPH  (cytosol)
   Genes: dwd:DSCW_59070 or mhg:MHY_17600 or dtn:DTL3_0528

14. 3-oxo-dodecanoyl-[acyl-carrier protein] synthase (rxn38487_c), EC 2.3.1.179, 2.3.1.180, 2.3.1.41
   Decanoyl-ACP + Malonyl-acyl-carrierprotein- <=> CO2 + 3-oxododecanoyl-acp + ACP  (cytosol)
   Genes: mfun:GXM21_03115

15. 3-Oxo-Dodecanoyl-[Acyl-Carrier Protein] Reductase (rxn38489_c), EC 1.1.1.100, 2.3.1.85, 2.3.1.86
   D-3-Hydroxydodecanoyl-[acp] + NADP <=> 3-oxododecanoyl-acp + NADPH  (cytosol)
   Genes: dwd:DSCW_59070 or mhg:MHY_17600 or dtn:DTL3_0528

16. 3-Oxoacyl-[Acyl-Carrier-Protein] Synthase Homolog (rxn30096_c), EC 2.3.1.-, 2.3.1.179, 2.3.1.41
   H+ + hexadecanoyl-acp + Malonyl-acyl-carrierprotein- <=> 3-Oxostearoyl-[acp] + CO2 + ACP  (cytosol)
   Genes: mfun:GXM21_03115

17. Acyl-Coenzyme A Ligase (rxn37337_c), EC 6.2.1.3
   Palmitate + ATP + CoA => Palmitoyl-CoA + PPi + AMP + H+  (cytosol)
   Genes: pchi:PC41400_07750 or mhg:MHY_17430 or cdy:F3K33_18190

18. 2enoyl-acp reductase (c4:0) (rxn31253_c), EC 1.3.1.9, 2.3.1.86
   Butyryl-ACP + NAD <=> But-2-enoyl-[acyl-carrier protein] + NADH + 2 H+  (cytosol)
   Genes: mfun:GXM21_06295 or mhg:MHY_09170 or mhg:MHY_24090 or mhg:MHY_17630

19. Crotonoyl-[Acyl-Carrier-Protein] Hydratase (rxn31321_c), EC 4.2.1.58
   (R)-3-Hydroxybutanoyl-[acyl-carrier protein] <=> H2O + But-2-enoyl-[acyl-carrier protein]  (cytosol)
   Genes: mhg:MHY_00610

20. C-acyltransferase(decarboxylating, oxoacyl- and enoyl-reducing) (rxn31275_c), EC 1.3.1.9, 2.3.1.86
   Myristoyl-ACP + NAD <=> (2E)-Tetradecenoyl-[acp] + NADH + 2 H+  (cytosol)
   Genes: mfun:GXM21_06295 or mhg:MHY_09170 or mhg:MHY_24090 or mhg:MHY_17630

21. Fatty-Acid Synthase (rxn31326_c), EC 2.3.1.85, 2.3.1.86, 4.2.1.59
   HMA <=> H2O + (2E)-Tetradecenoyl-[acp]  (cytosol)
   Genes: mhg:MHY_00610

22. Trans Dodec-2-Enoyl-[Acp] Reductase (rxn25749_c), EC 1.3.1.9, 2.3.1.86
   NAD + Dodecanoyl-ACP <=> (2E)-Dodecenoyl-[acp] + NADH + 2 H+  (cytosol)
   Genes: mfun:GXM21_06295 or mhg:MHY_09170 or mhg:MHY_24090 or mhg:MHY_17630

23. Fatty-Acid Synthase (rxn31325_c), EC 2.3.1.85, 2.3.1.86, 4.2.1.58
   D-3-Hydroxydodecanoyl-[acp] <=> H2O + (2E)-Dodecenoyl-[acp]  (cytosol)
   Genes: mhg:MHY_00610

24. 2enoyl-acp reductase (c16:0) (rxn31277_c), EC 1.3.1.9, 2.3.1.86
   hexadecanoyl-acp + NAD <=> (2E)-Hexadecenoyl-[acp] + NADH + H+  (cytosol)
   Genes: mfun:GXM21_06295 or mhg:MHY_09170 or mhg:MHY_24090 or mhg:MHY_17630

25. Fatty-Acid Synthase (rxn31327_c), EC 2.3.1.85, 2.3.1.86, 4.2.1.61
   2 H+ + R-3-hydroxypalmitoyl-acyl-carrierprotein- <=> H2O + (2E)-Hexadecenoyl-[acp]  (cytosol)
   Genes: mhg:MHY_00610

26. Trans Oct-2-Enoyl-[Acp] Reductase (rxn25746_c), EC 1.3.1.9, 2.3.1.86
   Octanoyl-ACP + NAD <=> (2E)-Octenoyl-[acp] + NADH + H+  (cytosol)
   Genes: mfun:GXM21_06295 or mhg:MHY_09170 or mhg:MHY_24090 or mhg:MHY_17630

27. Fatty-Acid Synthase (rxn31323_c), EC 2.3.1.85, 2.3.1.86, 4.2.1.58
   (R)-3-Hydroxyoctanoyl-[acyl-carrier protein] <=> H2O + (2E)-Octenoyl-[acp]  (cytosol)
   Genes: mhg:MHY_00610

28. 2enoyl-acp reductase (c10:0) (rxn31272_c), EC 1.3.1.9, 2.3.1.86
   Decanoyl-ACP + NAD <=> (2E)-Decenoyl-[acp] + NADH + 2 H+  (cytosol)
   Genes: mfun:GXM21_06295 or mhg:MHY_09170 or mhg:MHY_24090 or mhg:MHY_17630

29. Fatty-Acid Synthase (rxn31324_c), EC 2.3.1.85, 2.3.1.86, 4.2.1.58
   (R)-3-Hydroxydecanoyl-[acyl-carrier protein] <=> H2O + H+ + (2E)-Decenoyl-[acp]  (cytosol)
   Genes: mhg:MHY_00610

30. Trans Hex-2-Enoyl-[Acp]-Reductase (rxn25745_c), EC 1.3.1.9, 2.3.1.86
   Hexanoyl-ACP + NAD <=> (2E)-Hexenoyl-[acp] + NADH + H+  (cytosol)
   Genes: mfun:GXM21_06295 or mhg:MHY_09170 or mhg:MHY_24090 or mhg:MHY_17630

31. Fatty-Acid Synthase (rxn31322_c), EC 2.3.1.85, 2.3.1.86, 4.2.1.58
   D-3-Hydroxyhexanoyl-[acp] <=> H2O + (2E)-Hexenoyl-[acp]  (cytosol)
   Genes: mhg:MHY_00610

32. ACCOACr (rxn38011_c), EC 6.4.1.2
   ATP + Acetyl-CoA + H2CO3 => ADP + Phosphate + H+ + Malonyl-CoA  (cytosol)
   Genes: mhg:MHY_06030

Genes: mhg:MHY_17620, mfun:GXM21_03095, dwd:DSCW_59070, mhg:MHY_17600, dtn:DTL3_0528, pchi:PC41400_07750, mhg:MHY_17430, cdy:F3K33_18190, mfun:GXM21_06295, mhg:MHY_09170, mhg:MHY_24090, mhg:MHY_17630, mhg:MHY_06030, mfun:GXM21_03115, mhg:MHY_00610